Cardiolipin Biosynthesis CL(i-12:0/i-20:0/i-13:0/i-21:0) (SMP0053787, PW054695)

Organism: Homo sapiens
Category: Disease

Summary
Cardiolipin (CL) is an important component of the inner mitochondrial membrane where it constitutes about 20% of the total lipid composition. It is essential for the optimal function of numerous enzymes that are involved in mitochondrial energy metabolism. (Wikipedia) Cardiolipin biosynthesis occurs mainly in the mitochondria, but there also exists an alternative synthesis route for CDP-diacylglycerol that takes place in the endoplasmic reticulum. This second route may supplement this pathway. All membrane-localized enzymes are coloured dark green in the image. First, dihydroxyacetone phosphate (or glycerone phosphate) from glycolysis is used by the cytosolic enzyme glycerol-3-phosphate dehydrogenase [NAD(+)] to synthesize sn-glycerol 3-phosphate. Second, the mitochondrial outer membrane enzyme glycerol-3-phosphate acyltransferase esterifies an acyl-group to the sn-1 position of sn-glycerol 3-phosphate to form 1-acyl-sn-glycerol 3-phosphate (lysophosphatidic acid or LPA). Third, the enzyme 1-acyl-sn-glycerol-3-phosphate acyltransferase converts LPA into phosphatidic acid (PA or 1,2-diacyl-sn-glycerol 3-phosphate) by esterifying an acyl-group to the sn-2 position of the glycerol backbone. PA is then transferred to the inner mitochondrial membrane to continue cardiolipin synthesis. Fourth, magnesium-dependent phosphatidate cytidylyltransferase catalyzes the conversion of PA into CDP-diacylglycerol. Fifth, CDP-diacylglycerol--glycerol-3-phosphate 3-phosphatidyltransferase synthesizes phosphatidylglycerophosphate (PGP). Sixth, phosphatidylglycerophosphatase and protein-tyrosine phosphatase dephosphorylates PGP to form phosphatidylglycerol (PG). Last, cardiolipin synthase catalyzes the synthesis of cardiolipin by transferring a phosphatidyl group from a second CDP-diacylglycerol to PG. It requires a divalent metal cation cofactor. Newly synthesized cardiolipins undergo remodeling, a process carried out by the enzyme tafazzin. A mutated tafazzin gene disrupts this post-synthetic remodeling and causes Barth syndrome (BTHS), an X-linked human disease (PMID: 16973164). BTHS patients seem to lack acyl specificity and consequently, many potential cardiolipin species can exist (PMID: 16226238).

Proteins
Phosphatidate cytidylyltransferase 2 (CDS2, O95674); Cardiolipin synthase (CRLS1, Q9UJA2); CDP-diacylglycerol--glycerol-3-phosphate 3-phosphatidyltransferase, mitochondrial (PGS1, Q32NB8); Glycerol-3-phosphate acyltransferase 1, mitochondrial (GPAM, Q9HCL2); Glycerol-3-phosphate dehydrogenase [NAD(+)], cytoplasmic (GPD1, P21695); Phosphatidylglycerophosphatase and protein-tyrosine phosphatase 1 (PTPMT1, Q8WUK0); 1-acyl-sn-glycerol-3-phosphate acyltransferase epsilon (AGPAT5, Q9NUQ2)

Metabolites
CDP-DG(i-12:0/i-20:0); CDP-DG(i-13:0/i-21:0); CL(i-12:0/i-20:0/i-13:0/i-21:0); Coenzyme A; Cytidine monophosphate; Cytidine triphosphate; Dihydroxyacetone phosphate; Glycerol 3-phosphate; Hydrogen Ion; Isododecanoyl-CoA; Isoeicosanoyl-CoA; LPA(i-12:0/0:0); NAD; NADH; PA(i-12:0/i-20:0); PG(i-12:0/i-20:0); PGP(i-12:0/i-20:0); Phosphate; Pyrophosphate; Water

Reactions and transport
1. NADH + Dihydroxyacetone phosphate + Hydrogen Ion => NAD + Glycerol 3-phosphate; catalyst: Glycerol-3-phosphate dehydrogenase [NAD(+)], cytoplasmic (GPD1)
2. Isododecanoyl-CoA + Glycerol 3-phosphate => Coenzyme A + LPA(i-12:0/0:0); catalyst: Glycerol-3-phosphate acyltransferase 1, mitochondrial (GPAM)
3. LPA(i-12:0/0:0) + Isoeicosanoyl-CoA => Coenzyme A + PA(i-12:0/i-20:0); catalyst: 1-acyl-sn-glycerol-3-phosphate acyltransferase epsilon (AGPAT5)
4. Cytidine triphosphate + PA(i-12:0/i-20:0) => CDP-DG(i-12:0/i-20:0) + Pyrophosphate; catalyst: Phosphatidate cytidylyltransferase 2 (CDS2); EC 2.7.7.41
5. CDP-DG(i-12:0/i-20:0) + Glycerol 3-phosphate => Cytidine monophosphate + PGP(i-12:0/i-20:0); catalyst: CDP-diacylglycerol--glycerol-3-phosphate 3-phosphatidyltransferase, mitochondrial (PGS1); EC 2.7.8.5
6. Water + PGP(i-12:0/i-20:0) => Phosphate + PG(i-12:0/i-20:0); catalyst: Phosphatidylglycerophosphatase and protein-tyrosine phosphatase 1 (PTPMT1)
7. CDP-DG(i-13:0/i-21:0) + PG(i-12:0/i-20:0) => Cytidine monophosphate + CL(i-12:0/i-20:0/i-13:0/i-21:0); catalyst: Cardiolipin synthase (CRLS1)

Linked pathways
Glycolysis via Dihydroxyacetone phosphate

References
PMID 16678169, PMID 21173190, PMID 22409430, PMID 18238778, PMID 16460752, PMID 24549054, PMID 7772607, PMID 14702039, PMID 17974005